AGORA2 Paenibacillus sp HGF7: Fructose and mannose metabolism
Organism: Paenibacillus sp HGF7
9 reactions and 12 genes.
Reactions are grouped by the subsystem they have in other AGORA2 strains.

1. D-Fructose 1-Phosphate D-Glyceraldehyde-3-Phosphate-Lyase (FBA2), EC 4.1.2.13
   D-Fructose 1-phosphate <-> Dihydroxyacetone phosphate + D-Glyceraldehyde  (cytoplasm)
   Genes: HMPREF9413_RS01650

2. Rhamnulose-1-phosphate aldolase (RMPA), EC 4.1.2.19
   L-Rhamnulose 1-phosphate <-> Dihydroxyacetone phosphate + (S)-lactaldehyde  (cytoplasm)
   Genes: HMPREF9413_RS28265 and HMPREF9413_RS28265

3. L-fucose isomerase (FCI), EC 5.3.1.25
   L-fucose <-> L-fuculose  (cytoplasm)
   Genes: HMPREF9413_RS19370

4. Hexokinase (D-Fructose:ATP) (HEX7), EC 2.7.1.1, 2.7.1.4
   ATP + D-Fructose -> ADP + D-Fructose 6-phosphate + proton  (cytoplasm)

5. Mannose-6-Phosphate Isomerase (MAN6PI), EC 5.3.1.8
   D-Mannose 6-phosphate <-> D-Fructose 6-phosphate  (cytoplasm)
   Genes: HMPREF9413_RS10225 or HMPREF9413_RS10835 or HMPREF9413_RS10540 or HMPREF9413_RS04275

6. Mannose-1-Phosphate Guanylyltransferase (GDP) (MAN1PT2), EC 2.7.7.22
   GDP + proton + D-Mannose 1-phosphate -> GDP-alpha-D-mannose(2-) + hydrogenphosphate  (cytoplasm)
   Genes: HMPREF9413_RS06985

7. Alpha-galactosidase (EC 3.2.1.22) (MANA4)
   Water + mannotriose (beta-1,4) <-> D-Galactose + Melibiose  (cytoplasm)
   Genes: HMPREF9413_RS24495 or HMPREF9413_RS25990

8. Phosphomannomutase (PMANM), EC 5.4.2.8
   D-Mannose 1-phosphate <-> D-Mannose 6-phosphate  (cytoplasm)
   Genes: HMPREF9413_RS27515

9. rhamnulokinase (RMK), EC 2.7.1.5
   ATP + L-Rhamnulose -> ADP + proton + L-Rhamnulose 1-phosphate  (cytoplasm)
   Genes: HMPREF9413_RS00395